Cardiolipin Biosynthesis CL(15:0/20:0/20:1(11Z)/20:4(5Z,8Z,11Z,14Z)) (SMP0098175, PW099198)

Organism: Drosophila melanogaster
Category: Metabolite Pathway / Metabolic

Summary:
Cardiolipin (CL) is an important component of the inner mitochondrial membrane where it constitutes about 20% of the total lipid composition. It is essential for the optimal function of numerous enzymes that are involved in mitochondrial energy metabolism (Wikipedia). Cardiolipin biosynthesis occurs mainly in the mitochondria, but there also exists an alternative synthesis route for CDP-diacylglycerol that takes place in the endoplasmic reticulum. This second route may supplement this pathway. All membrane-localized enzymes are coloured dark green in the image. First, dihydroxyacetone phosphate (or glycerone phosphate) from glycolysis is used by the cytosolic enzyme glycerol-3-phosphate dehydrogenase [NAD(+)] to synthesize sn-glycerol 3-phosphate. Second, the mitochondrial outer membrane enzyme glycerol-3-phosphate acyltransferase esterifies an acyl-group to the sn-1 position of sn-glycerol 3-phosphate to form 1-acyl-sn-glycerol 3-phosphate (lysophosphatidic acid or LPA). Third, the enzyme 1-acyl-sn-glycerol-3-phosphate acyltransferase converts LPA into phosphatidic acid (PA or 1,2-diacyl-sn-glycerol 3-phosphate) by esterifying an acyl-group to the sn-2 position of the glycerol backbone. PA is then transferred to the inner mitochondrial membrane to continue cardiolipin synthesis. Fourth, magnesium-dependent phosphatidate cytidylyltransferase catalyzes the conversion of PA into CDP-diacylglycerol. Fifth, CDP-diacylglycerol--glycerol-3-phosphate 3-phosphatidyltransferase synthesizes phosphatidylglycerophosphate (PGP). Sixth, phosphatidylglycerophosphatase and protein-tyrosine phosphatase dephosphorylates PGP to form phosphatidylglycerol (PG). Last, cardiolipin synthase catalyzes the synthesis of cardiolipin by transferring a phosphatidyl group from a second CDP-diacylglycerol to PG. It requires a divalent metal cation cofactor.

Proteins:
Phosphatidate cytidylyltransferase (CdsA-RA, B6IDT4); BcDNA.GH07066 (mino, Q9Y137); 1-acyl-sn-glycerol-3-phosphate acyltransferase (Agpat1, Q9VYJ4); Glycerol-3-phosphate dehydrogenase [NAD(+)], cytoplasmic (Gpdh, Q9VML0); CDP-diacylglycerol--glycerol-3-phosphate 3-phosphatidyltransferase (PL D, Q9VE36); Phosphatidylglycerophosphatase and protein-tyrosine phosphatase 1 (PTPMT1, Q9VCI6); Probable cardiolipin synthase (CMP-forming) (CLS, Q9VBN4)

Metabolites:
CDP-DG(15:0/20:0); CDP-DG(20:1(11Z)/20:4(5Z,8Z,11Z,14Z)); CL(15:0/20:0/20:1(11Z)/20:4(5Z,8Z,11Z,14Z)); Coenzyme A; Cytidine monophosphate; Cytidine triphosphate; Dihydroxyacetone phosphate; Eicosanoyl-CoA; Glycerol 3-phosphate; Hydrogen Ion; LPA(15:0/0:0); NAD; NADH; PA(15:0/20:0); PG(15:0/20:0); PGP(15:0/20:0); Pentadecanoyl-CoA; Phosphate; Pyrophosphate; Water

Steps:
1. NADH + Dihydroxyacetone phosphate + Hydrogen Ion => NAD + Glycerol 3-phosphate; enzyme: Glycerol-3-phosphate dehydrogenase [NAD(+)], cytoplasmic (Gpdh)
2. Pentadecanoyl-CoA + Glycerol 3-phosphate => Coenzyme A + LPA(15:0/0:0); enzyme: BcDNA.GH07066 (mino)
3. Eicosanoyl-CoA + LPA(15:0/0:0) => Coenzyme A + PA(15:0/20:0); enzyme: 1-acyl-sn-glycerol-3-phosphate acyltransferase (Agpat1)
4. Transport: PA(15:0/20:0) [Mitochondrial Outer Membrane] => PA(15:0/20:0) [Mitochondrial Inner Membrane]
5. Cytidine triphosphate + PA(15:0/20:0) => Pyrophosphate + CDP-DG(15:0/20:0); enzyme: Phosphatidate cytidylyltransferase (CdsA-RA); EC 2.7.7.41
6. Glycerol 3-phosphate + CDP-DG(15:0/20:0) => Cytidine monophosphate + PGP(15:0/20:0); enzyme: CDP-diacylglycerol--glycerol-3-phosphate 3-phosphatidyltransferase (PL D); EC 2.7.8.5
7. Water + PGP(15:0/20:0) => PG(15:0/20:0) + Phosphate; enzyme: Phosphatidylglycerophosphatase and protein-tyrosine phosphatase 1 (PTPMT1)
8. PG(15:0/20:0) + CDP-DG(20:1(11Z)/20:4(5Z,8Z,11Z,14Z)) => Cytidine monophosphate + CL(15:0/20:0/20:1(11Z)/20:4(5Z,8Z,11Z,14Z)); enzyme: Probable cardiolipin synthase (CMP-forming) (CLS)

Linked pathways:
Glycolysis via Dihydroxyacetone phosphate

References:
PMID 21676256, PMID 22409430, PMID 21985965, PMID 10731132, PMID 12537568, PMID 12537572